# Metabolic pathways - Oryza sativa japonica (Japanese rice) (part 11 of 14)
KEGG pathway osa01100
Organism: Oryza sativa japonica (Japanese rice) (Eukaryotes > Plants > Monocots > Grass family)
Genes are placed on KEGG's reference pathway by orthology. The organism may not use every step.

[Further reactions]
UMP <=> Uridine. GTP + Uridine <=> GDP + UMP (R00968, EC 2.7.1.48). Catalysed by uridine kinase: 4328991, 4330475, 4346121, 4347509, 4350243.
UMP <=> Uridine. ITP + Uridine <=> IDP + UMP (R00970). Catalysed by uridine kinase: 4328991, 4330475, 4346121, 4347509, 4350243.
UMP <=> Uridine. dGTP + Uridine <=> dGDP + UMP (R01880). Catalysed by uridine kinase: 4328991, 4330475, 4346121, 4347509, 4350243.
UMP <=> Uridine. dTTP + Uridine <=> dTDP + UMP (R02097). Catalysed by uridine kinase: 4328991, 4330475, 4346121, 4347509, 4350243.
UMP <=> Uridine. dCTP + Uridine <=> dCDP + UMP (R02327). Catalysed by uridine kinase: 4328991, 4330475, 4346121, 4347509, 4350243.
UMP <=> Uridine. dUTP + Uridine <=> dUDP + UMP (R02332). Catalysed by uridine kinase: 4328991, 4330475, 4346121, 4347509, 4350243.
Riboflavin <=> FMN. FMN + H2O <=> Riboflavin + Orthophosphate (R00548, EC 3.1.3.102, 3.1.3.2). Catalysed by tartrate-resistant acid phosphatase type 5: 4332195, 4347989, 9266367; FMN hydrolase / 5-amino-6-(5-phospho-D-ribitylamino)uracil phosphatase: 9268251; riboflavin kinase / FMN hydrolase: 4325306, 4348834.
FAD <=> FMN. FAD + H2O <=> AMP + FMN (R00160, EC 3.6.1.18, 3.6.1.9). Catalysed by ectonucleotide pyrophosphatase/phosphodiesterase family member 1/3: 4327327; ADP-ribose/FAD diphosphatase: 4347801.
Thiamin diphosphate <=> Thiamin monophosphate. Thiamin diphosphate + H2O <=> Thiamin monophosphate + Orthophosphate (R00615, EC 3.6.1.-). Catalysed by ribosome biogenesis GTPase / thiamine phosphate phosphatase: 4335637.
Thiamin diphosphate <=> Thiamin triphosphate. Thiamin diphosphate + ADP <=> Thiamin triphosphate + AMP (R11319, EC 2.7.4.3). Catalysed by adenylate kinase: 4331502, 4337358, 4344470, OsJ_25843, 4345177, ADK-B, ADK-A.
1-Phosphatidyl-D-myo-inositol <=> Inositol 1-phosphate. 1-Phosphatidyl-D-myo-inositol + H2O <=> Inositol 1-phosphate + 1,2-Diacyl-sn-glycerol (R03332, EC 3.1.4.11, 3.1.4.3). Catalysed by phospholipase C: 4325407, 4326465, 4334641, 4334815, 4350831; phosphatidylinositol phospholipase C, delta: 4332497, 4337686, 4344391, 4352524.
Inositol 1-phosphate <=> myo-Inositol. Inositol 1-phosphate + H2O <=> myo-Inositol + Orthophosphate (R01185, EC 3.1.3.25). Catalysed by myo-inositol-1(or 4)-monophosphatase: 4328439; inositol-phosphate phosphatase / L-galactose 1-phosphate phosphatase: 4333347; inositol-phosphate phosphatase / L-galactose 1-phosphate phosphatase / histidinol-phosphatase: 4342620.
myo-Inositol + CDP-diacylglycerol <=> 1-Phosphatidyl-D-myo-inositol. CDP-diacylglycerol + myo-Inositol <=> CMP + 1-Phosphatidyl-D-myo-inositol (R01802, EC 2.7.8.11). Catalysed by CDP-diacylglycerol--inositol 3-phosphatidyltransferase: 4328140, 4341084.
1-Phosphatidyl-D-myo-inositol <=> 1-Phosphatidyl-1D-myo-inositol 3-phosphate. ATP + 1-Phosphatidyl-D-myo-inositol <=> ADP + 1-Phosphatidyl-1D-myo-inositol 3-phosphate (R03362, EC 2.7.1.137). Catalysed by phosphatidylinositol 3-kinase: 4337982, 4345232.
1-Phosphatidyl-D-myo-inositol <=> 1-Phosphatidyl-1D-myo-inositol 3-phosphate. 1-Phosphatidyl-1D-myo-inositol 3-phosphate + H2O <=> 1-Phosphatidyl-D-myo-inositol + Orthophosphate (R03363, EC 3.1.3.67). Catalysed by phosphatidylinositol-3,4,5-trisphosphate 3-phosphatase and dual-specificity protein phosphatase PTEN: 4352052.
1-Phosphatidyl-D-myo-inositol <=> 1-Phosphatidyl-1D-myo-inositol 4-phosphate. 1-Phosphatidyl-1D-myo-inositol 4-phosphate + H2O <=> 1-Phosphatidyl-D-myo-inositol + Orthophosphate (R11680, EC 3.1.3.-). Catalysed by phosphatidylinositol 4-phosphatase: 4329650, 4332501, 4350352.
(GlcN)1 (Ino(acyl)-P)1 (Man)4 (EtN)1 (P)1 <=> (GlcN)1 (Ino(acyl)-P)1 (Man)4 (EtN)2 (P)2. Phosphatidylethanolamine + G00140 <=> 1,2-Diacyl-sn-glycerol + G00141 (R05923, EC 2.7.-.-). Catalysed by GPI ethanolamine phosphate transferase 2/3 subunit F: 4331492; GPI ethanolamine phosphate transferase 3 subunit O: 4348186.
(GlcN)1 (Ino(acyl)-P)1 (Man)4 (EtN)2 (P)2 <=> (GlcN)1 (Ino(acyl)-P)1 (Man)4 (EtN)3 (P)3. Phosphatidylethanolamine + G00141 <=> 1,2-Diacyl-sn-glycerol + G00151 (R05924, EC 2.7.-.-). Catalysed by GPI ethanolamine phosphate transferase 2/3 subunit F: 4331492; ethanolamine phosphate transferase 2 subunit G: 9267717.
Menaquinone <=> Menaquinol. Menaquinone + H+ + NADH <=> Menaquinol + NAD+ (R02964, EC 1.6.5.2). Catalysed by NAD(P)H dehydrogenase (quinone): 4327039, 4334108, 4339236, 4344633, 4348705.
2-Polyprenyl-6-methoxyphenol <=> 2-Polyprenyl-6-methoxy-1,4-benzoquinone. 2-Polyprenyl-6-methoxyphenol + Oxygen <=> 2-Polyprenyl-6-methoxy-1,4-benzoquinone + H2O (R08773, EC 1.14.13.-). Catalysed by 4-hydroxy-3-polyprenylbenzoate 5-hydroxylase / 2-methoxy-6-polyprenylphenol 4-hydroxylase: 4334721.
2-Polyprenyl-6-methoxy-1,4-benzoquinone <=> 2-Polyprenyl-3-methyl-6-methoxy-1,4-benzoquinone. 2-Polyprenyl-6-methoxy-1,4-benzoquinone + S-Adenosyl-L-methionine <=> 2-Polyprenyl-3-methyl-6-methoxy-1,4-benzoquinone + S-Adenosyl-L-homocysteine (R08774). Catalysed by 2-methoxy-6-polyprenyl-1,4-benzoquinol methylase: COQ5.
L-Homocysteine <=> L-Methionine. S-Methyl-L-methionine + L-Homocysteine <=> 2 L-Methionine (R11063, EC 2.1.1.10). Catalysed by homocysteine S-methyltransferase: 4324713, 4332095, 4348656, 4352747.
UDP-N-acetylmuramoyl-L-alanyl-D-glutamyl-6-carboxy-L-lysyl-D-alanyl-D-alanine <=> Undecaprenyl-diphospho-N-acetylmuramoyl-L-alanyl-D-glutamyl-meso-2,6-diaminopimeloyl-D-alanyl-D-alanine. UDP-N-acetylmuramoyl-L-alanyl-D-glutamyl-6-carboxy-L-lysyl-D-alanyl-D-alanine + di-trans,poly-cis-Undecaprenyl phosphate <=> UMP + Undecaprenyl-diphospho-N-acetylmuramoyl-L-alanyl-D-glutamyl-meso-2,6-diaminopimeloyl-D-alanyl-D-alanine (R05630, EC 2.7.8.13). Catalysed by phospho-N-acetylmuramoyl-pentapeptide-transferase: 4325561.
Undecaprenyl-diphospho-N-acetylmuramoyl-L-alanyl-D-glutamyl-meso-2,6-diaminopimeloyl-D-alanyl-D-alanine <=> Undecaprenyl-diphospho-N-acetylmuramoyl-(N-acetylglucosamine)-L-alanyl-D-glutamyl-meso-2,6-diaminopimeloyl-D-alanyl-D-alanine. Undecaprenyl-diphospho-N-acetylmuramoyl-L-alanyl-D-glutamyl-meso-2,6-diaminopimeloyl-D-alanyl-D-alanine + UDP-N-acetyl-alpha-D-glucosamine <=> Undecaprenyl-diphospho-N-acetylmuramoyl-(N-acetylglucosamine)-L-alanyl-D-glutamyl-meso-2,6-diaminopimeloyl-D-alanyl-D-alanine + UDP (R05032, EC 2.4.1.227). Catalysed by UDP-N-acetylglucosamine--N-acetylmuramyl-(pentapeptide) pyrophosphoryl-undecaprenol N-acetylglucosamine transferase: 4323966.
UDP-glucose <=> D-Glucose 1-phosphate. UDP-glucose + H2O <=> UMP + D-Glucose 1-phosphate (R00287, EC 3.6.1.9). Catalysed by ectonucleotide pyrophosphatase/phosphodiesterase family member 1/3: 4327327.
Sucrose <=> D-Glucose + D-Fructose. Sucrose + H2O <=> D-Fructose + D-Glucose (R00801, EC 3.2.1.20, 3.2.1.26). Catalysed by alpha-glucosidase: B1153E06.2 (4341824), 4341833; beta-fructofuranosidase: CIN1 (4329561), CIN3 (4335789), CIN2 (4335790), 4336515, CIN6 (4337312), CIN5 (4337313), CIN7 (4346527), 9268563; beta-fructofuranosidase: 4326838, NIN3 (4329537), CINV1 (4329626), NIN1 (4332650), 4335766, 4335880, 4349916, 9269377.
alpha,alpha-Trehalose <=> D-Glucose. alpha,alpha-Trehalose + H2O <=> 2 D-Glucose (R00010, EC 3.2.1.28). Catalysed by alpha,alpha-trehalase: 4349141.
UDP-glucose <=> Sucrose. UDP-glucose + D-Fructose <=> UDP + Sucrose (R00806, EC 2.4.1.13). Catalysed by sucrose synthase: OsSUS6 (4331252), OsJ_10783 (4332788), OsJ_11182 (4333062), OsSUS7 (4335303), OsSUS5 (4335447), OsSUS2 (4340386), OsJ_25133 (4343910).
UDP-glucose <=> alpha,alpha'-Trehalose 6-phosphate. UDP-glucose + alpha-D-Glucose 6-phosphate <=> UDP + alpha,alpha'-Trehalose 6-phosphate (R02737, EC 2.4.1.15). Catalysed by trehalose 6-phosphate synthase/phosphatase: 4324423, 4324621, 4330971, 4332112, 4339327, 4345573, 4345706, 4346917, 4346981, 9266089, 9268811.
alpha,alpha'-Trehalose 6-phosphate <=> alpha,alpha-Trehalose. alpha,alpha'-Trehalose 6-phosphate + H2O <=> alpha,alpha-Trehalose + Orthophosphate (R02778, EC 3.1.3.12). Catalysed by trehalose 6-phosphate phosphatase: OsTPP6 (107275814), 107276255, OsJ_07820 (4330221), OsJ_08413 (4330753), OsJ_11091 (4332996), OsTPP8 (4340524), OsJ_24268 (4343248), OsTPP3 (4343959), OsTPP7 (4346885), OsTPP2 (4349333); trehalose 6-phosphate synthase/phosphatase: 4324423, 4324621, 4330971, 4332112, 4339327, 4345573, 4345706, 4346917, 4346981, 9266089, 9268811.
Cellobiose <=> D-Glucose. Cellobiose + H2O <=> 2 D-Glucose (R00306, EC 3.2.1.21). Catalysed by beta-glucosidase: BGLU4, BGLU5, BGLU3, BGLU6, BGLU10, BGLU12, BGLU13, BGLU19, BGLU21, BGLU22, BGLU24, BGLU25, BGLU27, BGLU28, 4347440, BGLU30, BGLU31, BGLU32, BGLU33, BGLU34, BGLU2, 9268348, BGLU9, BGLU20; beta-glucosidase: 4324619, 4328197, 4334113, 4334114, 4334116, 4338956; beta-glucosidase: BGLU1, BGLU8, BGLU14, BGLU16, 4336390, BGLU18, BGLU26, BGLU38.
Cellulose <=> Cellodextrin. Cellulose + H2O <=> Cellulose + Cellodextrin (R11307, EC 3.2.1.4). Catalysed by endoglucanase: 4324641, GLU5 (4324643), GLU8 (4327286), OsCel9E (4330637), 4330912, GLU1 (4332724), GLU2 (4334029), 4335944, GLU3 (4336284), GLU6 (4337384), 4337698, OsCel9C (4338100), GLU13 (4340679), GLU12 (4347660).
Cellodextrin <=> Cellobiose. Cellodextrin + (n-2) H2O <=> (n-2) D-Glucose + Cellobiose (R02887, EC 3.2.1.21). Catalysed by beta-glucosidase: BGLU4, BGLU5, BGLU3, BGLU6, BGLU10, BGLU12, BGLU13, BGLU19, BGLU21, BGLU22, BGLU24, BGLU25, BGLU27, BGLU28, 4347440, BGLU30, BGLU31, BGLU32, BGLU33, BGLU34, BGLU2, 9268348, BGLU9, BGLU20; beta-glucosidase: 4324619, 4328197, 4334113, 4334114, 4334116, 4338956; beta-glucosidase: BGLU1, BGLU8, BGLU14, BGLU16, 4336390, BGLU18, BGLU26, BGLU38.
Cellodextrin <=> Cellobiose (R11308, EC 3.2.1.4). Catalysed by endoglucanase: 4324641, GLU5, GLU8, OsCel9E, 4330912, GLU1, GLU2, 4335944, GLU3, GLU6, 4337698, OsCel9C, GLU13, GLU12.
1,3-beta-D-Glucan <=> D-Glucose. 1,3-beta-D-Glucan + H2O <=> D-Glucose + 1,3-beta-D-Glucan (R00308, EC 3.2.1.39). Catalysed by glucan endo-1,3-beta-glucosidase 1/2/3: 4332097, 4343350; glucan endo-1,3-beta-glucosidase 4: 4332950, 4343706; glucan endo-1,3-beta-glucosidase 5/6: 4328252, 4344970.
beta-D-Glucoside <=> D-Glucose. beta-D-Glucoside + H2O <=> D-Glucose + ROH (R03527, EC 3.2.1.21). Catalysed by beta-glucosidase: BGLU4, BGLU5, BGLU3, BGLU6, BGLU10, BGLU12, BGLU13, BGLU19, BGLU21, BGLU22, BGLU24, BGLU25, BGLU27, BGLU28, 4347440, BGLU30, BGLU31, BGLU32, BGLU33, BGLU34, BGLU2, 9268348, BGLU9, BGLU20; beta-glucosidase: 4324619, 4328197, 4334113, 4334114, 4334116, 4338956; beta-glucosidase: BGLU1, BGLU8, BGLU14, BGLU16, 4336390, BGLU18, BGLU26, BGLU38.
UDP-glucuronate <=> UDP-apiose. UDP-glucuronate <=> UDP-apiose + CO2 (R01386). Catalysed by UDP-apiose/xylose synthase: OsJ_04912.
D-Glucuronolactone <=> D-Glucarate. D-Glucuronolactone + NAD+ + 2 H2O <=> D-Glucarate + NADH + H+ (R02957, EC 1.2.1.3). Catalysed by aldehyde dehydrogenase (NAD+): 4330146, 4330149, 4330612, 4336538, 4340725, 4344358, 4349966, 9271186; aldehyde dehydrogenase family 7 member A1: 4347172.
(GlcNAc)3 (LFuc)1 (Man)3 (Asn)1 <=> (GlcNAc)3 (LFuc)2 (Man)3. GDP-L-fucose + G10770 <=> GDP + G05477 (R11318, EC 2.4.1.214). Catalysed by glycoprotein 3-alpha-L-fucosyltransferase: 4345809.
(GlcNAc)4 (Man)3 (Asn)1 <=> (GlcNAc)4 (Man)3 (Xyl)1 (Asn)1. UDP-D-xylose + G00015 <=> UDP + G00179 (R06016, EC 2.4.2.38). Catalysed by glycoprotein 2-beta-D-xylosyltransferase: OsXylT (4345969).
(GlcNAc)4 (Man)3 (Xyl)1 (Asn)1 <=> (GlcNAc)4 (LFuc)1 (Man)3 (Xyl)1 (Asn)1. GDP-L-fucose + G00179 <=> GDP + G13056 (R09318, EC 2.4.1.214). Catalysed by glycoprotein 3-alpha-L-fucosyltransferase: 4345809.
Indole-3-acetaldehyde <=> Indole-3-acetate. Indole-3-acetaldehyde + NAD+ + H2O <=> Indole-3-acetate + NADH + H+ (R02678, EC 1.2.1.3). Catalysed by aldehyde dehydrogenase (NAD+): 4330146, 4330149, 4330612, 4336538, 4340725, 4344358, 4349966, 9271186; aldehyde dehydrogenase family 7 member A1: 4347172.
Indole-3-acetaldehyde <=> Indole-3-acetate. Indole-3-acetaldehyde + Oxygen + H2O <=> Indole-3-acetate + Hydrogen peroxide (R02681, EC 1.2.3.7). Catalysed by indole-3-acetaldehyde oxidase: AO-2 (4334382), AO-1 (4348072).
Indolepyruvate <=> Indole-3-acetate. Indolepyruvate + NADPH + H+ + Oxygen <=> Indole-3-acetate + NADP+ + H2O + CO2 (R10181, EC 1.14.13.168). Catalysed by indole-3-pyruvate monooxygenase: 107275476, 107275580, 107275929, 107275993, 4325177, 4325178, 4326734, 4331709, 4334994, 4343079, 4351695, 4352328, 9267047, OsYUCCA1 (9269185).
(Indol-3-yl)acetamide <=> Indole-3-acetate. (Indol-3-yl)acetamide + H2O <=> Indole-3-acetate + Ammonia (R03096, EC 3.5.1.4). Catalysed by amidase: 4334956, 4334958, 4335103, 4335106, 4335108, 4335110, 4348137, 9271133.
L-Tryptophan <=> Indolepyruvate. L-Tryptophan + Pyruvate <=> Indolepyruvate + L-Alanine (R10180, EC 2.6.1.99). Catalysed by L-tryptophan---pyruvate aminotransferase: FIB (4325198), 4337930.
3,4-Dihydroxy-L-phenylalanine <=> L-Tyrosine. Oxygen + 2 L-Tyrosine <=> 2 3,4-Dihydroxy-L-phenylalanine (R00031, EC 1.10.3.1). Catalysed by polyphenol oxidase: 4337055, 9271853.
3,4-Dihydroxy-L-phenylalanine <=> Dopaquinone. Oxygen + 2 3,4-Dihydroxy-L-phenylalanine <=> 2 Dopaquinone + 2 H2O (R00045, EC 1.10.3.1). Catalysed by polyphenol oxidase: 4337055, 9271853.
3-Hydroxyanthranilate <=> Cinnavalininate. 2 3-Hydroxyanthranilate + 4 Oxygen <=> Cinnavalininate + 2 Superoxide + 2 Hydrogen peroxide + 2 H+ (R02670, EC 1.11.1.6). Catalysed by catalase: CAT-A, 4331509, CAT-B.
Nicotinate D-ribonucleotide <=> Nicotinate. Nicotinate D-ribonucleotide + Diphosphate + ADP + Orthophosphate <=> Nicotinate + 5-Phospho-alpha-D-ribose 1-diphosphate + ATP + H2O + H+ (R01724, EC 6.3.4.21). Catalysed by nicotinate phosphoribosyltransferase: 4334711, 4335862.
Nicotinate <=> Nicotinamide. Nicotinamide + H2O <=> Nicotinate + Ammonia (R01268, EC 3.5.1.19). Catalysed by nicotinamidase: 4329929; nicotinamidase: 107277663.
Nicotinate D-ribonucleotide <=> Deamino-NAD+. Deamino-NAD+ + H2O <=> AMP + Nicotinate D-ribonucleotide (R03004, EC 3.6.1.22, 3.6.1.9). Catalysed by ectonucleotide pyrophosphatase/phosphodiesterase family member 1/3: 4327327; NAD+ diphosphatase: 4340074.
Nicotinate D-ribonucleotide <=> Nicotinate D-ribonucleoside. Nicotinate D-ribonucleotide + H2O <=> Nicotinate D-ribonucleoside + Orthophosphate (R03346, EC 3.1.3.5, 3.1.3.-). Catalysed by 5'/3'-nucleotidase: 4327823, 4342678; pyrimidine and pyridine-specific 5'-nucleotidase: 9266306.
Nicotinate D-ribonucleoside <=> Nicotinate. Nicotinate D-ribonucleoside + H2O <=> Nicotinate + D-Ribose (R10046, EC 3.2.2.3). Catalysed by uridine nucleosidase: 4333153, OsJ_28263, OsJ_30393.
NAD+ <=> NADP+. ATP + NAD+ <=> ADP + NADP+ (R00104, EC 2.7.1.23). Catalysed by NAD+ kinase: 4325416, 4346801, 4349979, 9266739.
NAD+ <=> Nicotinamide. NAD+ + Histone N6-acetyl-L-lysine + H2O <=> Nicotinamide + Histone-L-lysine + O-Acetyl-ADP-ribose + H+ (R10633, EC 2.3.1.286). Catalysed by NAD-dependent protein deacetylase/lipoamidase sirtuin 4: 4351669; NAD-dependent protein deacetylase sirtuin 6: 4335342.
NAD+ <=> Nicotinamide. NAD+ + Protein N6-acetyl-L-lysine + H2O <=> Nicotinamide + Protein lysine + O-Acetyl-ADP-ribose + H+ (R10634, EC 2.3.1.286). Catalysed by NAD-dependent protein deacetylase/lipoamidase sirtuin 4: 4351669; NAD-dependent protein deacetylase sirtuin 6: 4335342.
dGDP <=> dGTP. dGTP + Pyruvate <=> dGDP + Phosphoenolpyruvate (R01858, EC 2.7.1.40). Catalysed by pyruvate kinase: 4324263, 4327173, 4333694, 4337406, 4342564, 4349454, OsJ_32969, 4350078, OsJ_35209.
dGDP <=> dGMP. ATP + dGMP <=> ADP + dGDP (R02090, EC 2.7.4.8). Catalysed by guanylate kinase: mGmk, GK1.
dCDP <=> dCMP. ATP + dCMP <=> ADP + dCDP (R01665, EC 2.7.4.14). Catalysed by UMP-CMP kinase: 4330910, 4334909, OsJ_19856, ura6, 9267059.
dCDP <=> dCMP. dCDP + H2O <=> dCMP + Orthophosphate (R01667, EC 3.6.1.12). Catalysed by dCTP diphosphatase: 4329363, 4335533, 4336398.
Links Enzyme N6-(lipoyl)lysine + 4-Methyl-2-oxopentanoate and [Dihydrolipoyllysine-residue (2-methylpropanoyl)transferase] S-(3-methylbutanoyl)dihydrolipoyllysine. 4-Methyl-2-oxopentanoate + Enzyme N6-(lipoyl)lysine <=> [Dihydrolipoyllysine-residue (2-methylpropanoyl)transferase] S-(3-methylbutanoyl)dihydrolipoyllysine + CO2 (R01702, EC 1.2.4.4). Catalysed by 2-oxoisovalerate dehydrogenase E1 component subunit alpha: 4351684; 2-oxoisovalerate dehydrogenase E1 component subunit beta: 4342508.
(22S)-22-Hydroxycampest-4-en-3-one <=> Campest-4-en-3-one. Campest-4-en-3-one + Oxygen + [Reduced NADPH---hemoprotein reductase] <=> (22S)-22-Hydroxycampest-4-en-3-one + [Oxidized NADPH---hemoprotein reductase] + H2O (R07452, EC 1.14.14.178). Catalysed by steroid 22S-hydroxylase: CYP90B2; steroid 22S-hydroxylase: CYP724B1.
22alpha-Hydroxy-5alpha-campestan-3-one <=> 5alpha-Campestan-3-one. 5alpha-Campestan-3-one + Oxygen + [Reduced NADPH---hemoprotein reductase] <=> 22alpha-Hydroxy-5alpha-campestan-3-one + [Oxidized NADPH---hemoprotein reductase] + H2O (R07453, EC 1.14.14.178). Catalysed by steroid 22S-hydroxylase: CYP90B2; steroid 22S-hydroxylase: CYP724B1.
5alpha-Campestan-3-one <=> Campest-4-en-3-one. Campest-4-en-3-one + NADPH + H+ <=> 5alpha-Campestan-3-one + NADP+ (R07429, EC 1.3.1.22). Catalysed by steroid 5-alpha-reductase: 4324809, 9272051.
3-Dehydro-6-deoxoteasterone <=> 6-Deoxoteasterone. 6-Deoxoteasterone <=> 3-Dehydro-6-deoxoteasterone (R07449, EC 1.14.-.-). Catalysed by steroid 3-oxidase: CYP90D2 (4327329), 9266092.
3-Dehydro-6-deoxoteasterone <=> 6-Deoxoteasterone. 6-Deoxoteasterone + [Reduced NADPH---hemoprotein reductase] + Oxygen <=> 3-Dehydro-6-deoxoteasterone + [Oxidized NADPH---hemoprotein reductase] + 2 H2O (R12965, EC 1.14.19.79). Catalysed by 3beta,22alpha-dihydroxysteroid 3-dehydrogenase: CPD1, CPD2.
1,4-beta-D-Mannan <=> D-Mannose. 1,4-beta-D-Mannan + (n-1) H2O <=> n D-Mannose (R01332, EC 3.2.1.78). Catalysed by mannan endo-1,4-beta-mannosidase: 107276043, MAN2 (4326178), MAN1 (4327860), 4330839, MAN4 (4334653), MAN6 (4340863), MAN7 (4349615), 9266557, 9271116.
GDP-mannose <=> GDP-L-gulose (R07672, EC 5.1.3.18). Catalysed by GDP-D-mannose 3', 5'-epimerase: GME-1, GME-2.
GDP-L-gulose <=> GDP-L-galactose (R07673, EC 5.1.3.-). Catalysed by GDP-D-mannose 3', 5'-epimerase: GME-1, GME-2.
Ascorbate <=> Dehydroascorbate. Oxygen + 2 Ascorbate <=> 2 Dehydroascorbate + 2 H2O (R00068, EC 1.10.3.3). Catalysed by L-ascorbate oxidase: 4327488, 4339141, 4341335, 4341337.
Ascorbate <=> Monodehydroascorbate. NAD+ + 2 Ascorbate <=> NADH + 2 Monodehydroascorbate + H+ (R00095, EC 1.6.5.4). Catalysed by monodehydroascorbate reductase (NADH): 49D11.20b (4330468), 49D11.20a (4330469), MDAR5 (4344670), 4346299, 4347885.
Ascorbate <=> Dehydroascorbate. Ascorbate + Hydrogen peroxide <=> Dehydroascorbate + 2 H2O (R00644, EC 1.11.1.11). Catalysed by L-ascorbate peroxidase: APX8 (4329643), APX1 (4332474), APX3 (4335202), APX7 (4335896), APX2 (4344397), APX4 (4346247), APX6 (4351663), APX5 (4351664), 9269342.
Ascorbate <=> Dehydroascorbate. Dehydroascorbate + 2 Glutathione <=> Glutathione disulfide + Ascorbate (R01108, EC 1.8.5.1). Catalysed by glutathione dehydrogenase/transferase: 4337622, 4340581.
Ascorbate <=> Monodehydroascorbate. 2 Ascorbate + Hydrogen peroxide <=> 2 Monodehydroascorbate + 2 H2O (R09540, EC 1.11.1.11). Catalysed by L-ascorbate peroxidase: APX8, APX1, APX3, APX7, APX2, APX4, APX6, APX5, 9269342.
Formate <=> CO2. Formate + NAD+ <=> H+ + CO2 + NADH (R00519, EC 1.17.1.9). Catalysed by formate dehydrogenase: P0404G03.8 (4341069), OsJ_21395 (4341070).
Oxalate <=> Oxalyl-CoA. ATP + Oxalate + CoA <=> AMP + Diphosphate + Oxalyl-CoA (R01558, EC 6.2.1.8). Catalysed by oxalate---CoA ligase: 4337447.
4-Guanidinobutanamide <=> 4-Guanidinobutanoate. 4-Guanidinobutanamide + H2O <=> 4-Guanidinobutanoate + Ammonia (R03180, EC 3.5.1.4). Catalysed by amidase: 4334956, 4334958, 4335103, 4335106, 4335108, 4335110, 4348137, 9271133.
Gibberellin A12 <=> Gibberellin A53 (R06329). Catalysed by gibberellin 13-oxidase: CYP714B2 (4332734), CYP714B1 (4344303).
Indole <=> L-Tryptophan. L-Serine + Indole <=> L-Tryptophan + H2O (R00674, EC 4.2.1.20). Catalysed by tryptophan synthase alpha chain: 4334425, 4342571; tryptophan synthase beta chain: 4344612; tryptophan synthase beta chain: 4341584.
Pyridoxal phosphate <=> Pyridoxamine phosphate. Pyridoxamine phosphate + H2O + Oxygen <=> Pyridoxal phosphate + Ammonia + Hydrogen peroxide (R00277, EC 1.4.3.5). Catalysed by pyridoxamine 5'-phosphate oxidase: 9271623.
Pyridoxamine phosphate <=> Pyridoxamine. ATP + Pyridoxamine <=> ADP + Pyridoxamine phosphate (R02493, EC 2.7.1.35). Catalysed by pyridoxine kinase: 4352717.
Pyridoxamine phosphate <=> Pyridoxamine. Pyridoxamine + Orthophosphate <=> Pyridoxamine phosphate + H2O (R02494, EC 3.1.3.74). Catalysed by pyridoxal phosphate phosphatase PHOSPHO2: 4324597, 4328780.
D-Gluconic acid <=> 6-Phospho-D-gluconate. ATP + D-Gluconic acid <=> ADP + 6-Phospho-D-gluconate (R01737, EC 2.7.1.12). Catalysed by gluconokinase: 9266365.
O-Phospho-L-serine <=> L-Cysteine. O-Phospho-L-serine + Hydrogen sulfide <=> L-Cysteine + Orthophosphate (R07274, EC 2.5.1.47). Catalysed by cysteine synthase: 107276344, 107277031, 4327819, 4332062, CSase, 4340140, 4340142, 4341321, 4341322, 9266140.
N-Formyl-4-amino-5-aminomethyl-2-methylpyrimidine <=> 4-Amino-5-aminomethyl-2-methylpyrimidine. N-Formyl-4-amino-5-aminomethyl-2-methylpyrimidine + H2O <=> 4-Amino-5-aminomethyl-2-methylpyrimidine + Formate (R11313, EC 3.5.1.-). Catalysed by formylaminopyrimidine deformylase / aminopyrimidine aminohydrolase: 4332604.
4-Amino-5-aminomethyl-2-methylpyrimidine <=> 4-Amino-5-hydroxymethyl-2-methylpyrimidine. 4-Amino-5-aminomethyl-2-methylpyrimidine + H2O <=> 4-Amino-5-hydroxymethyl-2-methylpyrimidine + Ammonia (R09993, EC 3.5.99.-). Catalysed by formylaminopyrimidine deformylase / aminopyrimidine aminohydrolase: 4332604; thiamine phosphate phosphatase / amino-HMP aminohydrolase: 4346355.
Androstenedione <=> 5alpha-Androstane-3,17-dione. 5alpha-Androstane-3,17-dione + NADP+ <=> Androstenedione + NADPH + H+ (R10242, EC 1.3.1.22). Catalysed by 3-oxo-5-alpha-steroid 4-dehydrogenase 3 / polyprenol reductase: OsJ_15866, OsJ_24314.
Estrone <=> Estradiol-17beta. Estradiol-17beta + NAD+ <=> Estrone + NADH + H+ (R02352, EC 1.1.1.62). Catalysed by 17beta-estradiol 17-dehydrogenase / very-long-chain 3-oxoacyl-CoA reductase: 107276302, 4329873, 4334949, 4336202, 4340816.
Estriol <=> 16alpha-Hydroxyestrone. Estriol + NAD+ <=> 16alpha-Hydroxyestrone + NADH + H+ (R04681, EC 1.1.1.62). Catalysed by 17beta-estradiol 17-dehydrogenase / very-long-chain 3-oxoacyl-CoA reductase: 107276302, 4329873, 4334949, 4336202, 4340816.
Estriol <=> 16alpha-Hydroxyestrone. Estriol + NADP+ <=> 16alpha-Hydroxyestrone + NADPH + H+ (R04682, EC 1.1.1.62). Catalysed by 17beta-estradiol 17-dehydrogenase / very-long-chain 3-oxoacyl-CoA reductase: 107276302, 4329873, 4334949, 4336202, 4340816.
Estrone <=> Estradiol-17beta. Estradiol-17beta + NADP+ <=> Estrone + NADPH + H+ (R02353, EC 1.1.1.62). Catalysed by 17beta-estradiol 17-dehydrogenase / very-long-chain 3-oxoacyl-CoA reductase: 107276302, 4329873, 4334949, 4336202, 4340816.
Thymidine <=> dTMP. ATP + Thymidine <=> ADP + dTMP (R01567, EC 2.7.1.21). Catalysed by thymidine kinase: TK (4331376).
dTMP <=> dTDP. dTDP + H2O <=> dTMP + Orthophosphate (R02092, EC 3.6.1.5). Catalysed by apyrase: 4332967, 4345665; apyrase: ADPase, 4349643, 4349645, 4349647, 4350420, 4350421.
dTDP <=> dTTP. dTTP + H2O <=> dTDP + Orthophosphate (R02095, EC 3.6.1.5). Catalysed by apyrase: 4332967, 4345665; apyrase: ADPase, 4349643, 4349645, 4349647, 4350420, 4350421.
dTTP <=> dTMP. dTTP + H2O <=> dTMP + Diphosphate (R11323, EC 3.6.1.9). Catalysed by ectonucleotide pyrophosphatase/phosphodiesterase family member 1/3: 4327327.
Thymidine <=> dTMP. dTMP + H2O <=> Thymidine + Orthophosphate (R01569, EC 3.1.3.5, 3.1.3.89). Catalysed by 5'/3'-nucleotidase: 4327823, 4342678; 5'-deoxynucleotidase: 4326555, 4328498.
8-Amino-7-oxononanoate <=> 7,8-Diaminononanoate. Spermidine + 8-Amino-7-oxononanoate <=> N-(3-Aminopropyl)-4-aminobutanal + 7,8-Diaminononanoate (R13517, EC 2.6.1.127). Catalysed by bifunctional dethiobiotin synthetase / spermidine---8-amino-7-oxononanoate transaminase: BIO1.
7,8-Diaminononanoate <=> 8-Amino-7-(carboxyamino)nonanoate. 7,8-Diaminononanoate + CO2 <=> 8-Amino-7-(carboxyamino)nonanoate (R12933, EC 6.3.3.3). Catalysed by bifunctional dethiobiotin synthetase / spermidine---8-amino-7-oxononanoate transaminase: BIO1.
Biotin <=> Biotinyl-5'-AMP. ATP + Biotin <=> Diphosphate + Biotinyl-5'-AMP (R01074, EC 6.3.4.10, 6.3.4.11, 6.3.4.15, 6.3.4.9). Catalysed by biotin---protein ligase: 4328417.
Biotinyl-5'-AMP <=> Holo-[carboxylase]. Biotinyl-5'-AMP + Apo-[carboxylase] <=> AMP + Holo-[carboxylase] (R05145, EC 6.3.4.10, 6.3.4.11, 6.3.4.15, 6.3.4.9). Catalysed by biotin---protein ligase: 4328417.
Allantoate <=> (S)-Ureidoglycine. Allantoate + H2O <=> (S)-Ureidoglycine + Ammonia + CO2 (R02423, EC 3.5.3.9). Catalysed by allantoate deiminase: AAH (4341777).
(S)-Ureidoglycine <=> (S)-Ureidoglycolate. (S)-Ureidoglycine + H2O <=> (S)-Ureidoglycolate + Ammonia (R05554, EC 3.5.3.26). Catalysed by (S)-ureidoglycine aminohydrolase: OsJ_24321 (4343286).
(S)-Ureidoglycolate <=> Ammonia + Glyoxylate. (S)-Ureidoglycolate + H2O <=> Glyoxylate + 2 Ammonia + CO2 (R00469, EC 3.5.1.116). Catalysed by ureidoglycolate amidohydrolase: OsJ_36749 (4352706).
Urea <=> HCO3-. Urea + 2 H2O <=> HCO3- + 2 Ammonia (R13420, EC 3.5.1.5). Catalysed by urease: OsJ_35660 (107279825).
HCO3- <=> CO2. HCO3- + H+ <=> CO2 + H2O (R10092, EC 4.2.1.1). Catalysed by carbonic anhydrase: 4326583, 4347305, 9266472; carbonic anhydrase: 107276201, 4329556, 4335782, 4345604, 4347247, 4349804, 4351529, 9267362, 9268297, 9270004.
ADP-glucose <=> D-Glucose 1-phosphate. ADP-glucose + H2O <=> AMP + D-Glucose 1-phosphate (R00951, EC 3.6.1.21). Catalysed by ADP-sugar diphosphatase: 4339996.
Starch <=> Dextrin. Starch <=> Dextrin + Maltose (R02112, EC 3.2.1.1, 3.2.1.2). Catalysed by alpha-amylase: 4325575, 4330830, AMY1.1 (4330832), 4335737, AMY1.5 (4342055), AMY1.4 (4345812), AMY1.3 (4345814), AMY1.2 (4347262), 4347265, AMY1.6 (9271949); beta-amylase: 4328183, 4331577, 4343510, 4347903, 4348840, 4349417, 9267841, 9268236.
Maltodextrin <=> Maltose. Maltodextrin + H2O <=> Maltose (R11262, EC 3.2.1.1, 3.2.1.2). Catalysed by alpha-amylase: 4325575, 4330830, AMY1.1, 4335737, AMY1.5, AMY1.4, AMY1.3, AMY1.2, 4347265, AMY1.6; beta-amylase: 4328183, 4331577, 4343510, 4347903, 4348840, 4349417, 9267841, 9268236.
Maltose <=> D-Glucose. Maltose + H2O <=> 2 D-Glucose (R00028, EC 3.2.1.20). Catalysed by alpha-glucosidase: B1153E06.2, 4341833.
Maltose <=> D-Glucose. Amylose + n D-Glucose <=> n Maltose (R05196, EC 2.4.1.25). Catalysed by 4-alpha-glucanotransferase: D-enzyme.
